# Ether lipid metabolism - Campylobacter coli RM5611
KEGG pathway ccoi00565
Organism: Campylobacter coli RM5611 (Prokaryotes > Bacteria > Campylobacterota > Campylobacter)
The steps and any description are KEGG's general ones. This genome's genes are matched to them by orthology.
Class: Metabolism > Lipid metabolism

[Reactions]
  O-1-Alk-1-enyl-2-acyl-sn-glycero-3-phosphoethanolamine => 1-(1-Alkenyl)-sn-glycero-3-phosphoethanolamine. O-1-Alk-1-enyl-2-acyl-sn-glycero-3-phosphoethanolamine + H2O <=> 1-(1-Alkenyl)-sn-glycero-3-phosphoethanolamine + Carboxylate (R07379, EC 3.1.1.4). Catalysed by phospholipase A1/A2: YSU_02135.
  1-Radyl-2-acyl-sn-glycero-3-phosphocholine => 1-Organyl-2-lyso-sn-glycero-3-phosphocholine. 1-Radyl-2-acyl-sn-glycero-3-phosphocholine + H2O <=> 1-Organyl-2-lyso-sn-glycero-3-phosphocholine + Carboxylate (R07387, EC 3.1.1.4). Catalysed by phospholipase A1/A2: YSU_02135.
